BiGGr 562_50217: Alternate Carbon Metabolism (part 1 of 2)
Organism: Escherichia coli (genome 562.50217)
208 reactions and 194 genes.
The model file names no subsystems; reactions are grouped by the subsystem or pathway that their identifiers have in BiGG, VMH, KEGG or MetaCyc, so a group may be only a fragment of its pathway.

1. phosphopentomutase (PPM), EC 5.4.2, 5.4.2.2, 5.4.2.7
   alpha-D-ribose 1-phosphate(2-) ⇌ D-ribofuranose 5-phosphate(2-)  (cytosol)
   Genes: CPHJICIB_00893
   Rhea 18793

2. ribose 5-phosphate phosphatase (R5PP)
   H2O + D-ribofuranose 5-phosphate(2-) → phosphate + D-ribofuranose  (cytosol)
   Genes: CPHJICIB_00083 or CPHJICIB_02657 or CPHJICIB_00231 or CPHJICIB_03073 or CPHJICIB_01618
   Rhea 29471

3. ribokinase (RBK), EC 2.7.1.15
   ATP(4-) + D-ribofuranose → ADP(3-) + hydron + D-ribofuranose 5-phosphate(2-)  (cytosol)
   Genes: CPHJICIB_01561
   Rhea 13697

4. Propionate kinase (PPAKr), EC 2.7.2.15
   ADP(3-) + propanoyl phosphate(2-) ⇌ ATP(4-) + propionate  (cytosol)
   Genes: CPHJICIB_02206
   Rhea 23148

5. xylulokinase (XYLK), EC 2.7.1.17
   ATP(4-) + D-xylulose → ADP(3-) + hydron + D-xylulose 5-phosphate(2-)  (cytosol)
   Genes: CPHJICIB_00812 or CPHJICIB_01759
   Rhea 10964

6. galactokinase (GALKr), EC 2.7.1.6
   ATP(4-) + alpha-D-galactose ⇌ ADP(3-) + alpha-D-galactose 1-phosphate(2-) + hydron  (cytosol)
   Genes: CPHJICIB_00150
   Rhea 13553

7. UDPglucose--hexose-1-phosphate uridylyltransferase (UGLT), EC 2.7.7.12
   alpha-D-galactose 1-phosphate(2-) + UDP-alpha-D-glucose(2-) ⇌ D-glucopyranose 1-phosphate(2-) + UDP-alpha-D-galactose(2-)  (cytosol)
   Genes: CPHJICIB_00149

8. phosphoglucomutase (PGMT), EC 5.4.2.2, 5.4.2.5, 5.4.2.8
   D-glucopyranose 1-phosphate(2-) ⇌ D-glucopyranose 6-phosphate(2-)  (cytosol)
   Genes: CPHJICIB_02657 or CPHJICIB_00217 or CPHJICIB_04132

9. alpha,alpha-trehalose-phosphate synthase (UDP-forming) (TRE6PS), EC 2.4.1.15
   D-glucopyranose 6-phosphate(2-) + UDP-alpha-D-glucose(2-) → hydron + alpha,alpha-trehalose 6-phosphate(2-) + UDP(3-)  (cytosol)
   Genes: CPHJICIB_03553
   Rhea 18889

10. Cinnamate dioxygenase (CINNDO), EC 1.14.12.19
   trans-cinnamate + hydron + NADH(2-) + dioxygen → (E)-3-[(5S,6R)-5,6-dihydroxycyclohexa-1,3-dienyl]acrylate + NAD(1-)  (cytosol)
   Genes: CPHJICIB_02778 and CPHJICIB_02782 and CPHJICIB_02780 and CPHJICIB_02781
   Rhea 25058

11. 2,3-dihydroxycinnamate dehydrogenase (DHCIND), EC 1.3.1.87
   (E)-3-[(5S,6R)-5,6-dihydroxycyclohexa-1,3-dienyl]acrylate + NAD(1-) → trans-caffeate + hydron + NADH(2-)  (cytosol)
   Genes: CPHJICIB_02779

12. 2,3-dihydroxycinnamate 1,2-dioxygenase (DHCINDO), EC 1.13.11.16
   trans-caffeate + dioxygen → hydron + 2-hydroxy-6-oxonona-2,4,7-trienedioate  (cytosol)
   Genes: CPHJICIB_00545

13. lacaldehyde reductase (S-propane-1,2-diol forming) (LCARS), EC 1.1.1.77
   hydron + (S)-lactaldehyde + NADH(2-) ⇌ (S)-propane-1,2-diol + NAD(1-)  (cytosol)
   Genes: CPHJICIB_02534
   Rhea 15933

14. aldehyde dehydrogenase (butanal, NAD) (ALDD4)
   butanal + H2O + NAD(1-) → butyrate + 2 hydron + NADH(2-)  (cytosol)
   Rhea 69088

15. Acetyl-CoA:butyrate-CoA transferase (BUTCT), EC 2.8.3.8
   acetyl-CoA(4-) + butyrate → acetate + butyryl-CoA(4-)  (cytosol)
   Genes: GAP
   Rhea 30071

16. alcohol dehydrogenase (glycerol) (ALCD19), EC 1.1.1.21, 1.1.1.72
   D-glyceraldehyde + hydron + NADH(2-) ⇌ glycerol + NAD(1-)  (cytosol)
   Genes: CPHJICIB_03963 or CPHJICIB_04210
   Rhea 30027

17. glycerol kinase (GLYK), EC 2.7.1.30
   ATP(4-) + glycerol → ADP(3-) + sn-glycerol 3-phosphate(2-) + hydron  (cytosol)
   Genes: CPHJICIB_01382
   Rhea 21644

18. glycerol-3-phosphatase (G3PT), EC 3.1.3.2, 3.1.3.21
   sn-glycerol 3-phosphate(2-) + H2O → glycerol + phosphate  (cytosol)
   Genes: CPHJICIB_00083 or CPHJICIB_00231
   Rhea 66372

19. Glycerol dehydrogenase (GLYCDx), EC 1.1.1.6
   glycerol + NAD(1-) → dihydroxyacetone + hydron + NADH(2-)  (cytosol)
   Genes: CPHJICIB_01359
   Rhea 13769

20. Dihydroxyacetone phosphotransferase (DHAPT), EC 2.7.1.121
   dihydroxyacetone + phosphonatoenolpyruvate → glycerone phosphate(2-) + pyruvate  (cytosol)
   Genes: CPHJICIB_04254 and CPHJICIB_04256 and CPHJICIB_02914 and CPHJICIB_02915 and CPHJICIB_04255
   Rhea 18381

21. Rhamnulose-1-phosphate aldolase (RMPA), EC 4.1.2.19
   L-rhamnulose 1-phosphate(2-) ⇌ glycerone phosphate(2-) + (S)-lactaldehyde  (cytosol)
   Genes: CPHJICIB_01405
   Rhea 19689

22. Tagatose-bisphosphate aldolase (TGBPA), EC 4.1.2.40
   D-tagatofuranose 1,6-bisphosphate(4-) ⇌ glycerone phosphate(2-) + glyceraldehyde 3-phosphate(2-)  (cytosol)
   Genes: (CPHJICIB_02191 and CPHJICIB_02184) or (CPHJICIB_03274 and CPHJICIB_03273)

23. glycerol-3-phosphate dehydrogenase (NADP) (G3PD2), EC 1.1.1.94
   sn-glycerol 3-phosphate(2-) + NADP(3-) ⇌ glycerone phosphate(2-) + hydron + NADPH(4-)  (cytosol)
   Genes: CPHJICIB_01709
   Rhea 11096

24. L-fuculose 1-phosphate aldolase (FCLPA), EC 4.1.2.17
   L-fuculose 1-phosphate(2-) ⇌ glycerone phosphate(2-) + (S)-lactaldehyde  (cytosol)
   Genes: CPHJICIB_02603 or CPHJICIB_02533
   Rhea 12933

25. alkaline phosphatase (ALKP), EC 3.1.3, 3.1.3.1, 3.1.3.2
   glycerone phosphate(2-) + H2O → dihydroxyacetone + phosphate  (cytosol)
   Genes: CPHJICIB_02657
   Rhea 51728

26. lactaldehyde dehydrogenase (LCADi), EC 1.2.1.22
   H2O + (S)-lactaldehyde + NAD(1-) → 2 hydron + (S)-lactate + NADH(2-)  (cytosol)
   Genes: CPHJICIB_04026
   Rhea 14277

27. sorbitol-6-phosphate dehydrogenase (SBTPD), EC 1.1.1.140
   NAD(1-) + D-glucitol 6-phosphate(2-) ⇌ beta-D-fructofuranose 6-phosphate(2-) + hydron + NADH(2-)  (cytosol)
   Genes: CPHJICIB_02640
   Rhea 19837

28. mannose-6-phosphate isomerase (MAN6PI), EC 5.3.1.8
   alpha-D-mannose 6-phosphate(2-) ⇌ beta-D-fructofuranose 6-phosphate(2-)  (cytosol)
   Genes: CPHJICIB_03849

29. mannitol-1-phosphate 5-dehydrogenase (M1PD), EC 1.1.1.17
   D-mannitol 1-phosphate(2-) + NAD(1-) ⇌ beta-D-fructofuranose 6-phosphate(2-) + hydron + NADH(2-)  (cytosol)
   Genes: CPHJICIB_01720
   Rhea 19661

30. D-fructose 6-phosphate phosphatase (F6PP)
   beta-D-fructofuranose 6-phosphate(2-) + H2O → beta-D-fructofuranose + phosphate  (cytosol)
   Genes: CPHJICIB_00083 or CPHJICIB_01618 or CPHJICIB_02657 or CPHJICIB_03073 or CPHJICIB_01486

31. xylose isomerase (XYLI2), EC 5.3.1.5
   D-glucopyranose ⇌ beta-D-fructofuranose  (cytosol)
   Genes: CPHJICIB_01758

32. hexokinase (D-fructose:ATP) (HEX7), EC 2.7.1.1, 2.7.1.4
   ATP(4-) + beta-D-fructofuranose → ADP(3-) + beta-D-fructofuranose 6-phosphate(2-) + hydron  (cytosol)
   Genes: CPHJICIB_00503

33. Allulose 6-phosphate epimerase (ALLULPE), EC 5.1.3, 5.1.3.-
   D-psicose 6-phosphate(2-) ⇌ beta-D-fructofuranose 6-phosphate(2-)  (cytosol)
   Genes: GAP

34. Galactitol-1-phosphate dehydrogenase (GLTPD), EC 1.1.1.251, 1.1.1.
   galactitol 1-phosphate(2-) + NAD(1-) ⇌ hydron + NADH(2-) + D-tagatopyranose 1-phosphate(2-)  (cytosol)
   Genes: CPHJICIB_03278

35. Mannonate oxidoreductase (MANAO), EC 1.1.1.57
   D-mannonate + NAD(1-) ⇌ D-fructofuranuronate + hydron + NADH(2-)  (cytosol)
   Genes: CPHJICIB_03884

36. glucuronate isomerase (D-glucuronate) (GUI1), EC 5.3.1.12
   D-glucopyranuronate ⇌ D-fructofuranuronate  (cytosol)
   Genes: CPHJICIB_02231
   Rhea 13049

37. tagaturonate reductase (TAGURr), EC 1.1.1.58
   D-altronate + NAD(1-) ⇌ hydron + NADH(2-) + D-tagaturonate  (cytosol)
   Genes: CPHJICIB_03912
   Rhea 17813

38. 2-dehydro-L-gulonate reductase (NADH) (2DGULRx)
   2-dehydro-L-idonate + hydron + NADH(2-) → L-idonate + NAD(1-)  (cytosol)
   Genes: CPHJICIB_01770
   Rhea 27818

39. L-idonate 5-dehydrogenase (IDOND), EC 1.1.1.264, 1.1.1.366
   5-dehydro-D-gluconate + hydron + NADH(2-) ⇌ L-idonate + NAD(1-)  (cytosol)
   Genes: GAP
   Rhea 21172

40. 2,3-dihydroxyphenylpropionate dehydrogenase (DHPPD), EC 1.3.1.87
   3-(cis-5,6-dihydroxycyclohexa-1,3-dienyl)propanoate + NAD(1-) → 3-(2,3-dihydroxyphenyl)propanoate + hydron + NADH(2-)  (cytosol)
   Genes: CPHJICIB_02779
   Rhea 25062

41. 2,3-dihydroxypheylpropionate 1,2-dioxygenase (HPPPNDO), EC 1.13.11.16
   3-(2,3-dihydroxyphenyl)propanoate + dioxygen → hydron + 2-hydroxy-6-oxonona-2,4-dienedioate  (cytosol)
   Genes: CPHJICIB_00545

42. 2,5-diketo-D-gluconate reductase (NADPH) (DKGLCNR2y), EC 1.1.1, 1.1.1.215
   2,5-didehydro-D-gluconate + hydron + NADPH(4-) → 5-dehydro-D-gluconate + NADP(3-)  (cytosol)
   Genes: CPHJICIB_01770
   Rhea 27634

43. 5-keto-D-gluconate 5-reductase (5DKGR)
   D-gluconate + NAD(1-) ⇌ 5-dehydro-D-gluconate + hydron + NADH(2-)  (cytosol)
   Genes: CPHJICIB_02484
   Rhea 23940

44. L-indonate 5-dehydrogenase (NADP) (IDOND2), EC 1.1.1.264
   5-dehydro-D-gluconate + hydron + NADPH(4-) → L-idonate + NADP(3-)  (cytosol)
   Genes: GAP
   Rhea 21176

45. aldehyde dehydrogenase (acetaldehyde, NADP) (ALDD2y), EC 1.2.1.-, 1.2.1.4, 1.2.1.5
   acetaldehyde + H2O + NADP(3-) → acetate + 2 hydron + NADPH(4-)  (cytosol)
   Genes: CPHJICIB_01734 or CPHJICIB_02305 or CPHJICIB_02311 or CPHJICIB_00401 or CPHJICIB_01034
   Rhea 25298

46. 2-dehydro-L-gulonate reductase (NADPH) (2DGULRy)
   2-dehydro-L-idonate + hydron + NADPH(4-) → L-idonate + NADP(3-)  (cytosol)
   Genes: CPHJICIB_01770
   Rhea 29839

47. gamma-glutamyl-gamma aminobutyric acid dehydrogenase (GGGABADr), EC 1.2.1.-
   gamma-glutamyl-gamma-aminobutyraldehyde + H2O + NADP(3-) ⇌ 4-(L-gamma-glutamylamino)butanoate + 2 hydron + NADPH(4-)  (cytosol)
   Genes: CPHJICIB_04147
   Rhea 28410

48. gamma-glutamyl-gamma-aminobutyric acid hydrolase (GGGABAH), EC 3.5.1.94
   4-(L-gamma-glutamylamino)butanoate + H2O → gamma-aminobutyric acid + L-glutamate(1-)  (cytosol)
   Genes: CPHJICIB_04149
   Rhea 19737

49. gamma glutamyl putrescine synthase (GGPTRCS), EC 6.3.1.11
   ATP(4-) + L-glutamate(1-) + 1,4-butanediammonium → ADP(3-) + gamma-L-glutamylputrescinium(1+) + hydron + phosphate  (cytosol)
   Genes: CPHJICIB_04150
   Rhea 13633

50. gamma glutamyl putrescine oxidase (GGPTRCO)
   gamma-L-glutamylputrescinium(1+) + H2O + dioxygen → gamma-glutamyl-gamma-aminobutyraldehyde + hydrogen peroxide + ammonium  (cytosol)
   Genes: CPHJICIB_04146
   Rhea 28414

51. Hydroxypyruvate reductase (NADPH) (HPYRRy), EC 1.1.1, 1.1.1.79, 1.1.1.81
   hydron + 3-hydroxypyruvate + NADPH(4-) → D-glycerate + NADP(3-)  (cytosol)
   Genes: CPHJICIB_04399 or CPHJICIB_01770
   Rhea 18657

52. aldehyde dehydrogenase (propanal, NADP) (ALDD3y)
   H2O + NADP(3-) + propanal → 2 hydron + NADPH(4-) + propionate  (cytosol)
   Genes: CPHJICIB_01734 or CPHJICIB_01034 or CPHJICIB_02305
   Rhea 27918

53. 3-keto-L-gulonate 6-phosphate decarboxylase (KG6PDC), EC 4.1.1.85
   3-dehydro-L-gulonate 6-phosphate + hydron → CO2 + L-xylulose 5-phosphate(2-)  (cytosol)
   Genes: CPHJICIB_01103 or CPHJICIB_01742
   Rhea 14353

54. L-xylulose 5-phosphate 3-epimerase (X5PL3E), EC 5.-.-.-, 5.1.3.22
   L-xylulose 5-phosphate(2-) → L-ribulose 5-phosphate(2-)  (cytosol)
   Genes: CPHJICIB_01102 or CPHJICIB_01741
   Rhea 18497

55. L-ribulose-phosphate 4-epimerase (RBP4E), EC 5.1.3.4
   L-ribulose 5-phosphate(2-) ⇌ D-xylulose 5-phosphate(2-)  (cytosol)
   Genes: CPHJICIB_00814 or CPHJICIB_01101 or CPHJICIB_01740
   Rhea 22368

56. 2,3 dioxo-L-gulonate reductase (DOGULNR), EC 1.1.1.130
   2,3-diketogulonate + hydron + NADH(2-) → 3-dehydro-L-gulonate + NAD(1-)  (cytosol)
   Genes: CPHJICIB_01748
   Rhea 21924

57. 3-keto-L-gulonate kinase (3KGK), EC 2.7.1.53
   3-dehydro-L-gulonate + ATP(4-) → 3-dehydro-L-gulonate 6-phosphate + ADP(3-) + hydron  (cytosol)
   Genes: CPHJICIB_01743
   Rhea 28222

58. 2,5-diketo-D-gluconate reductase (DKGLCNR1)
   2,5-didehydro-D-gluconate + hydron + NADPH(4-) → 2-dehydro-L-idonate + NADP(3-)  (cytosol)
   Genes: CPHJICIB_02304 or CPHJICIB_00670
   Rhea 35111

59. 2-Dehydro-L-gulonate reductase to gluconate (NADH) (2DGULRGx)
   2-dehydro-L-idonate + hydron + NADH(2-) → D-gluconate + NAD(1-)  (cytosol)
   Genes: CPHJICIB_01770

60. ureidoglycolate dehydrogenase (URDGLYCD), EC 1.1.1.154, 1.1.1.350
   NAD(1-) + (-)-ureidoglycolate → hydron + NADH(2-) + oxalurate  (cytosol)
   Genes: CPHJICIB_00381
   Rhea 15329

61. 3-(3-hydroxy-phenyl)propionate hydroxylase (3HPPPNH), EC 1.14.13.127
   3-(3-hydroxyphenyl)propanoate + hydron + NADH(2-) + dioxygen → 3-(2,3-dihydroxyphenyl)propanoate + H2O + NAD(1-)  (cytosol)
   Genes: CPHJICIB_00546
   Rhea 24785

62. malate decarboxylating oxidoreductase (decarboxylating) (MALDDH), EC 1.1.1.83
   (R)-malate(2-) + NAD(1-) → CO2 + NADH(2-) + pyruvate  (cytosol)
   Genes: CPHJICIB_03665
   Rhea 18365

63. Hydroxypyruvate reductase (NADH) (HPYRRx), EC 1.1.1.26, 1.1.1.29, 1.1.1.81
   hydron + 3-hydroxypyruvate + NADH(2-) → D-glycerate + NAD(1-)  (cytosol)
   Genes: CPHJICIB_04399 or CPHJICIB_01770
   Rhea 17905

64. L-galactonate oxidoreductase (GALCTLO), EC 1.1.1.
   L-galactonate + NAD(1-) → hydron + NADH(2-) + D-tagaturonate  (cytosol)
   Genes: CPHJICIB_00943
   Rhea 30183

65. Phenylpropanoate Dioxygenase (PPPNDO), EC 1.14.12.19
   hydron + NADH(2-) + dioxygen + 3-phenylpropionate → 3-(cis-5,6-dihydroxycyclohexa-1,3-dienyl)propanoate + NAD(1-)  (cytosol)
   Genes: CPHJICIB_02778 and CPHJICIB_02782 and CPHJICIB_02780 and CPHJICIB_02781
   Rhea 20357

66. aldehyde dehydrogenase (phenylacetaldehyde, NAD) (ALDD19xr), EC 1.2.1.39, 1.2.1.5
   H2O + NAD(1-) + phenylacetaldehyde ⇌ 2 hydron + NADH(2-) + phenylacetate  (cytosol)
   Genes: CPHJICIB_04051
   Rhea 21392

67. 3-hydroxycinnamate hydroxylase (3HCINNMH), EC 1.14.13.127
   trans-3-coumarate + hydron + NADH(2-) + dioxygen → trans-caffeate + H2O + NAD(1-)  (cytosol)
   Genes: CPHJICIB_00546

68. 7-?-hydroxysteroid dehydrogenase (CHOLID)
   Cholate c + NAD(1-) → 3alpha,12alpha-dihydroxy-7-oxo-5beta-cholanate + hydron + NADH(2-)  (cytosol)
   Genes: CPHJICIB_03843
   Rhea 19409

69. 2,5-diketo-D-gluconate reductase (NADH) (DKGLCNR2x)
   2,5-didehydro-D-gluconate + hydron + NADH(2-) → 5-dehydro-D-gluconate + NAD(1-)  (cytosol)
   Genes: CPHJICIB_01770
   Rhea 30103

70. 5-dehydro-D-gluconate reductase (5DGLCNR), EC 1.1.1, 1.1.1.69
   5-dehydro-D-gluconate + hydron + NADPH(4-) → D-gluconate + NADP(3-)  (cytosol)
   Genes: GAP
   Rhea 23936

71. oxepin-CoA hydrolase/ 3-oxo-5,6-dehydrosuberyl-CoA semialdehyde dehydrogenase (NADP+) (OXCOAHDH)
   2-oxepin-2(3H)-ylideneacetyl-CoA(4-) + 2 H2O + NADP(3-) → 3-oxo-5,6-dehydrosuberyl-CoA(5-) + 2 hydron + NADPH(4-)  (cytosol)
   Genes: CPHJICIB_04049
   Rhea 34875

72. 3-oxo-5,6-dehydrosuberyl-CoA thiolase (OXDHCOAT), EC 2.3.1.223
   3-oxo-5,6-dehydrosuberyl-CoA(5-) + coenzyme A(4-) → 2,3-didehydroadipoyl-CoA(5-) + acetyl-CoA(4-)  (cytosol)
   Genes: CPHJICIB_04039 and CPHJICIB_04042
   Rhea 34799

73. 2,3-dehydroadipyl-CoA hydratase (DHACOAH), EC 4.2.1.17
   2,3-didehydroadipoyl-CoA(5-) + H2O ⇌ (3S)-hydroxyadipyl-CoA(5-)  (cytosol)
   Genes: CPHJICIB_04043

74. 3-hydroxyadipyl-CoA dehydrogenase (NAD+) (HADPCOADH3), EC 1.1.1.157, 1.1.1.35
   (3S)-hydroxyadipyl-CoA(5-) + NAD(1-) ⇌ hydron + NADH(2-) + 3-oxoadipyl-CoA(5-)  (cytosol)
   Genes: CPHJICIB_04041
   Rhea 34851

75. Oxalyl-CoA decarboxylase (OXCDC), EC 4.1.1.8
   hydron + oxalyl-CoA(5-) → CO2 + formyl-CoA(4-)  (cytosol)
   Genes: CPHJICIB_02955
   Rhea 19333

76. Formyl-CoA Transferase (FORCT), EC 2.8.3.16
   formyl-CoA(4-) + oxalate(2-) ⇌ formate + oxalyl-CoA(5-)  (cytosol)
   Genes: CPHJICIB_02954
   Rhea 16545

77. 2-Dehydro-L-gulonate reductase to gluconate (NADPH) (2DGULRGy)
   2-dehydro-L-idonate + hydron + NADPH(4-) → D-gluconate + NADP(3-)  (cytosol)
   Genes: CPHJICIB_01770

78. 1,3-propanediol dehydrogenase (13PPDH2)
   3-hydroxypropanal + hydron + NADPH(4-) ⇌ propane-1,3-diol + NADP(3-)  (cytosol)
   Genes: CPHJICIB_02305
   Rhea 35599

79. acrylyl-CoA reductase (PCNO), EC 1.3.1.-, 1.3.1.84
   NADP(3-) + propionyl-CoA(4-) ⇌ hydron + NADPH(4-) + acryloyl-CoA(4-)  (cytosol)
   Genes: CPHJICIB_02069
   Rhea 26454

80. NADPH-dependent curcumin reductase (CURR)
   curcumin + hydron + NADPH(4-) → dihydrocurcumin + NADP(3-)  (cytosol)
   Genes: CPHJICIB_03993
   Rhea 34819

81. NADPH-dependent dihydrocurcumin reductase (DHCURR)
   dihydrocurcumin + hydron + NADPH(4-) → NADP(3-) + tetrahydrocurcumin  (cytosol)
   Genes: CPHJICIB_03993
   Rhea 34811

82. 3-sulfolactaldehyde reductase (3SLAR)
   hydron + NADH(2-) + 3-sulfolactaldehyde(1-) → 3-sulfopropanediol(1-) + NAD(1-)  (cytosol)
   Genes: CPHJICIB_01431

83. 3-Hydroxypropanal Dehydrogenase (3HPADHi)
   3-hydroxypropanal + H2O + NAD(1-) → 3-hydroxypropionate + 2 hydron + NADH(2-)  (cytosol)
   Genes: CPHJICIB_04147
   Rhea 59432

84. myo-Inositol:oxygen oxidoreductase (INOSTO), EC 1.13.99.1
   myo-inositol + dioxygen ⇌ D-glucopyranuronate + H2O + hydron  (cytosol)
   Genes: CPHJICIB_01843
   Rhea 23696

85. ring 1,2-phenylacetyl-CoA epoxidase (NADPH) (PACCOAE)
   hydron + NADPH(4-) + dioxygen + phenylacetyl-CoA(4-) → H2O + NADP(3-) + 2-(1,2-epoxy-1,2-dihydrophenyl)acetyl-CoA(4-)  (cytosol)
   Genes: CPHJICIB_04045 and CPHJICIB_04048 and CPHJICIB_04044 and CPHJICIB_04047 and CPHJICIB_04046
   Rhea 32171

86. ring 1,2-epoxyphenylacetyl-CoA isomerase (oxepin-CoA forming) (REPHACCOAI)
   2-(1,2-epoxy-1,2-dihydrophenyl)acetyl-CoA(4-) ⇌ 2-oxepin-2(3H)-ylideneacetyl-CoA(4-)  (cytosol)
   Genes: CPHJICIB_04042
   Rhea 31843

87. Propane-1,2-diol:NADP+ 1-oxidoreductase (PPDOy), EC 1.1.1
   hydron + (R)-lactaldehyde + NADPH(4-) → (R)-propane-1,2-diol + NADP(3-)  (cytosol)
   Genes: GAP

88. Methylmalonyl-CoA decarboxylase (MMCD), EC 4.1.1.41, 4.1.1.9
   hydron + (S)-methylmalonyl-CoA(5-) → CO2 + propionyl-CoA(4-)  (cytosol)
   Genes: GAP
   Rhea 61340

89. Phosphate acetyltransferase (PTA2), EC 2.3.1.222, 2.3.1.8
   phosphate + propionyl-CoA(4-) → coenzyme A(4-) + propanoyl phosphate(2-)  (cytosol)
   Genes: CPHJICIB_03069
   Rhea 28046

90. acetate-CoA ligase (ADP-forming) (ACCOAL), EC 6.2.1.13
   ATP(4-) + coenzyme A(4-) + propionate → ADP(3-) + phosphate + propionyl-CoA(4-)  (cytosol)
   Genes: CPHJICIB_01228
   Rhea 29843

91. Propanoyl-CoA: succinate CoA-transferase (PPCSCT), EC 2.8.3.1
   propionyl-CoA(4-) + succinate(2-) → propionate + succinyl-CoA(5-)  (cytosol)
   Genes: GAP
   Rhea 28010

92. Methylmalonyl-CoA mutase (MMM)
   succinyl-CoA(5-) → (S)-methylmalonyl-CoA(5-)  (cytosol)
   Genes: CPHJICIB_02425

93. 2-methylcitrate synthase (MCITS), EC 2.3.3.5
   H2O + oxaloacetate(2-) + propionyl-CoA(4-) → 2-methylcitrate(3-) + coenzyme A(4-) + hydron  (cytosol)
   Genes: GAP
   Rhea 57492

94. 2-methylcitrate dehydratase (MCITD), EC 4.2.1.79
   2-methylcitrate(3-) → (Z)-but-2-ene-1,2,3-tricarboxylate + H2O  (cytosol)
   Genes: GAP
   Rhea 57496

95. 2-methylisocitrate dehydratase (MICITDr), EC 4.2.1.99
   (Z)-but-2-ene-1,2,3-tricarboxylate + H2O ⇌ (2S,3R)-3-hydroxybutane-1,2,3-tricarboxylate  (cytosol)
   Genes: CPHJICIB_00760
   Rhea 17941

96. methylisocitrate lyase (MCITL2), EC 4.1.3.30
   (2S,3R)-3-hydroxybutane-1,2,3-tricarboxylate ⇌ pyruvate + succinate(2-)  (cytosol)
   Genes: GAP
   Rhea 16809

97. 2-dehydro-3-deoxy-6-phosphogalactonate aldolase (DDPGALA), EC 4.1.2.21, 4.1.2.55
   6-phosphonato-2-dehydro-3-deoxy-D-galactate(3-) ⇌ glyceraldehyde 3-phosphate(2-) + pyruvate  (cytosol)
   Genes: CPHJICIB_01622

98. Glyceraldehyde-3-phosphate phosphatase (GAPP)
   glyceraldehyde 3-phosphate(2-) + H2O → D-glyceraldehyde + phosphate  (cytosol)
   Genes: CPHJICIB_03740

99. 2-keto-3-deoxy-L-rhamnonate aldolase (LKDRA)
   2-dehydro-3-deoxy-L-rhamnonate ⇌ (S)-lactaldehyde + pyruvate  (cytosol)
   Genes: CPHJICIB_03115
   Rhea 25784

100. lacaldehyde reductase (S-propane-1,2-diol forming) (LCARSyi)
   hydron + (S)-lactaldehyde + NADPH(4-) → (S)-propane-1,2-diol + NADP(3-)  (cytosol)
   Genes: GAP

101. 2-dehydro-3-deoxy-D-arabinonate Aldolase (2DDARAA)
   2-dehydro-3-deoxy-D-arabinonate ⇌ (Z)-1,2-ethenediol + pyruvate  (cytosol)
   Genes: GAP

102. phenylacetate-CoA ligase (PACCOAL), EC 6.2.1.30
   ATP(4-) + coenzyme A(4-) + phenylacetate → adenosine 5'-monophosphate(2-) + phenylacetyl-CoA(4-) + diphosphate(3-)  (cytosol)
   Genes: CPHJICIB_04038
   Rhea 20956